Cardiolipin Biosynthesis CL(i-12:0/a-21:0/i-19:0/i-18:0)[rac] (SMP0424403, PW437980)

Organism: Mus musculus
Category: Metabolite Pathway / Metabolic
Propagated by homology from PW375939

Reactions among these elements:
1. Dihydroxyacetone phosphate + NADH => Glycerol 3-phosphate + NAD; catalysed by Glycerol-3-phosphate dehydrogenase [NAD(+)], cytoplasmic (Gpd1)
2. Isododecanoyl-CoA + Glycerol 3-phosphate => Coenzyme A + LysoPA(i-12:0/0:0); catalysed by Glycerol-3-phosphate acyltransferase
3. LysoPA(i-12:0/0:0) + Anteisoheneicosanoyl-CoA => PA(i-12:0/a-21:0) + Coenzyme A; catalysed by 1-Acyl-sn-glycerol-3-phosphate acyltransferase epsilon
4. Cytidine triphosphate + PA(i-12:0/a-21:0) => Pyrophosphate + CDP-DG(i-12:0/a-21:0); catalysed by Phosphatidate cytidylyltransferase 2
5. CDP-DG(i-12:0/a-21:0) + Glycerol 3-phosphate => PGP(i-12:0/a-21:0) + Cytidine monophosphate; catalysed by CDP-diacylglycerol--glycerol-3-phosphate 3-phosphatidyltransferase, mitochondrial

Proteins:
Glycerol-3-phosphate dehydrogenase [NAD(+)], cytoplasmic (Gpd1, P13707); Glycerol-3-phosphate dehydrogenase [NAD(+)], cytoplasmic (Gpd1, Q5DTS5); 1-Acyl-sn-glycerol-3-phosphate acyltransferase epsilon (Agpat5, Q9D1E8); 1-acyl-sn-glycerol-3-phosphate acyltransferase epsilon (Agpat5, Q8CGN6); Phosphatidate cytidylyltransferase 2 (Cds2, Q99L43); Phosphatidate cytidylyltransferase 2 (Cds2, Q6NSU1); CDP-diacylglycerol--glycerol-3-phosphate 3-phosphatidyltransferase, mitochondrial (Pgs1, Q8BHF7); CDP-diacylglycerol--glycerol-3-phosphate 3-phosphatidyltransferase, mitochondrial (Pgs1, Q8R4R7); Phosphatidylglycerophosphatase and protein-tyrosine phosphatase 1 (Ptpmt1, Q66GT5); Phosphatidylglycerophosphatase and protein-tyrosine phosphatase 1 (Ptpmt1, Q9D622); Glycerol-3-phosphate acyltransferase; Cardiolipin synthase

Genes in the diagram:
Gpam, Crls1

Metabolites:
Anteisoheneicosanoyl-CoA; CDP-DG(i-12:0/a-21:0); CDP-DG(i-19:0/i-18:0); Coenzyme A; Cytidine monophosphate; Cytidine triphosphate; Dihydroxyacetone phosphate; Glycerol 3-phosphate; Hydrogen Ion; Isododecanoyl-CoA; LysoPA(i-12:0/0:0); NAD; NADH; PA(i-12:0/a-21:0); PG(16:0/16:0); PGP(i-12:0/a-21:0); Phosphate; Pyrophosphate; Water

Description:
Cardiolipin (CL) is an important component of the inner mitochondrial membrane where it constitutes about 20% of the total lipid composition. It is essential for the optimal function of numerous enzymes that are involved in mitochondrial energy metabolism (Wikipedia). Cardiolipin biosynthesis occurs mainly in the mitochondria, but there also exists an alternative synthesis route for CDP-diacylglycerol that takes place in the endoplasmic reticulum. This second route may supplement this pathway. All membrane-localized enzymes are coloured dark green in the image. First, dihydroxyacetone phosphate (or glycerone phosphate) from glycolysis is used by the cytosolic enzyme glycerol-3-phosphate dehydrogenase [NAD(+)] to synthesize sn-glycerol 3-phosphate. Second, the mitochondrial outer membrane enzyme glycerol-3-phosphate acyltransferase esterifies an acyl-group to the sn-1 position of sn-glycerol 3-phosphate to form 1-acyl-sn-glycerol 3-phosphate (lysophosphatidic acid or LPA). Third, the enzyme 1-acyl-sn-glycerol-3-phosphate acyltransferase converts LPA into phosphatidic acid (PA or 1,2-diacyl-sn-glycerol 3-phosphate) by esterifying an acyl-group to the sn-2 position of the glycerol backbone. PA is then transferred to the inner mitochondrial membrane to continue cardiolipin synthesis. Fourth, magnesium-dependent phosphatidate cytidylyltransferase catalyzes the conversion of PA into CDP-diacylglycerol. Fifth, CDP-diacylglycerol--glycerol-3-phosphate 3-phosphatidyltransferase synthesizes phosphatidylglycerophosphate (PGP). Sixth, phosphatidylglycerophosphatase and protein-tyrosine phosphatase dephosphorylates PGP to form phosphatidylglycerol (PG). Last, cardiolipin synthase catalyzes the synthesis of cardiolipin by transferring a phosphatidyl group from a second CDP-diacylglycerol to PG. It requires a divalent metal cation cofactor.

References:
PMID 3027100, PMID 3755721, PMID 3015943, PMID 1721057, PMID 16682971, PMID 16141072